Glycine, serine, alanine, and threonine metabolism in Klebsiella pneumoniae subsp pneumoniae LZ
Subsystem of AGORA2 Klebsiella pneumoniae subsp pneumoniae LZ, a genome-scale metabolic model of Klebsiella pneumoniae subsp pneumoniae LZ, version 2.01. It holds 27 reactions and 65 genes.
Reactions are grouped by the subsystem they have in other AGORA2 strains.

1. Aminoacetone:Oxygen Oxidoreductase (Deaminating) (Flavin-Containing) (AACTOOR), EC 1.4.3.21, 1.4.3.4, 1.4.3.6
   ammonioacetone + H2O + O2 → Hydrogen peroxide + methylglyoxal + Ammonium  (cytoplasm)
   Genes: Y1W_RS0119055

2. aspartate kinase, irreversible (ASPKi)
   L-aspartate + ATP → 4-Phospho-L-aspartate + ADP  (cytoplasm)
   Genes: Y1W_RS0121085 or Y1W_RS0109130 or Y1W_RS0103880 or Y1W_RS0121155 or WP_016947366.1

3. aspartate-semialdehyde dehydrogenase (ASAD), EC 1.2.1.11
   L-Aspartate 4-semialdehyde + NADP+ + phosphate ⇌ 4-Phospho-L-aspartate + H+ + NADPH  (cytoplasm)
   Genes: WP_016946112.1 or WP_002913227.1 or WP_016947336.1 or Y1W_RS0120715 or Y1W_RS0101250 or Y1W_RS0101250 or Y1W_RS0120715 or WP_016947336.1 or WP_002913227.1 or WP_016946112.1

4. Choline sulfate sulfohydrolase (CHOLSH), EC 3.1.6.6
   Choline sulfate + H2O → Choline + H+ + sulfate  (cytoplasm)
   Genes: Y1W_RS0119885

5. choline dehydrogenase (CHOLD), EC 1.1.1.-, 1.1.1.1
   Choline + NAD+ → betaine aldehyde + H+ + NADH  (cytoplasm)
   Genes: WP_004150827.1 or WP_016946838.1 or Y1W_RS0112940 or Y1W_RS0124990 or Y1W_RS0101680 or Y1W_RS0104820 or WP_014906811.1 or WP_016946341.1 or WP_004151164.1 or Y1W_RS01000000127355 or Y1W_RS0111880 or Y1W_RS0107245 or WP_016947405.1 or WP_004179634.1

6. betaine-aldehyde dehydrogenase (BETALDHx), EC 1.2.1.8
   betaine aldehyde + H2O + NAD+ → glycine betaine + 2 H+ + NADH  (cytoplasm)
   Genes: Y1W_RS0112935

7. betaine-aldehyde dehydrogenase (BETALDHy), EC 1.2.1.8
   betaine aldehyde + H2O + NADP+ → glycine betaine + 2 H+ + NADPH  (cytoplasm)
   Genes: Y1W_RS0112935

8. Creatine amidinohydrolase (CREADNH)
   creatine + H2O ⇌ Sarcosine + Urea  (cytoplasm)
   Genes: Y1W_RS0126220

9. homoserine dehydrogenase (NADH) (HSDx), EC 1.1.1.3
   L-homoserine + NAD+ ⇌ L-Aspartate 4-semialdehyde + H+ + NADH  (cytoplasm)
   Genes: Y1W_RS0121085 or Y1W_RS0103880 or Y1W_RS0121085 or Y1W_RS0103880

10. homoserine dehydrogenase (NADPH) (HSDy), EC 1.1.1.3
   L-homoserine + NADP+ ⇌ L-Aspartate 4-semialdehyde + H+ + NADPH  (cytoplasm)
   Genes: Y1W_RS0121085 or Y1W_RS0103880 or Y1W_RS0103880 or Y1W_RS0121085

11. homoserine kinase (HSK), EC 2.7.1.39
   ATP + L-homoserine → ADP + H+ + O-phosphonato-L-homoserine(2-)  (cytoplasm)
   Genes: Y1W_RS0103875 or WP_002887853.1

12. Threonine Synthase (THRS), EC 4.2.3.1
   H2O + O-phosphonato-L-homoserine(2-) → phosphate + L-threonine  (cytoplasm)
   Genes: WP_002887863.1 or Y1W_RS0103870

13. Threonine aldolase (THRAi)
   L-threonine → Acetaldehyde + Glycine  (cytoplasm)
   Genes: Y1W_RS0115445 or WP_016946998.1

14. glycine-cleavage complex (GCCa), EC 1.4.4.2
   Glycine + H+ + Lipoylprotein → S-Aminomethyldihydrolipoylprotein + CO2  (cytoplasm)
   Genes: Y1W_RS0121775 or WP_016947534.1

15. glycine cleavage complex (GCCb), EC 2.1.2.10
   S-Aminomethyldihydrolipoylprotein + 5,6,7,8-Tetrahydrofolate → Dihydrolipolprotein + 5,10-Methylenetetrahydrofolate + Ammonium  (cytoplasm)
   Genes: (Y1W_RS0121785 and Y1W_RS0121780) or WP_004145656.1 or Y1W_RS0119840

16. glycine-cleavage complex (GCCc), EC 1.8.1.4
   Dihydrolipolprotein + NAD+ → H+ + Lipoylprotein + NADH  (cytoplasm)
   Genes: (Y1W_RS0121780 and Y1W_RS0121775) or (unknown gene and Y1W_RS0121780 and unknown gene) or WP_004151782.1

17. glycine C-acetyltransferase irreversible (GLYATi)
   Acetyl-CoA + Glycine → L-2-amino-3-oxobutanoic acid + CoA  (cytoplasm)
   Genes: Y1W_RS0111250

18. L-threonine dehydrogenase (THRD), EC 1.1.1.103
   NAD+ + L-threonine → L-2-amino-3-oxobutanoic acid + H+ + NADH  (cytoplasm)
   Genes: Y1W_RS0111245 or WP_002922461.1 or Y1W_RS0111245 or WP_002922461.1

19. L-Threonine Deaminase (THRD_L), EC 4.3.1.19
   L-threonine → 2-Oxobutanoate + Ammonium  (cytoplasm)
   Genes: Y1W_RS0106480 or Y1W_RS0115730

20. O-carbamoyl-L-serine ammonia-lyase (decarboxylating; pyruvate-forming) (OCSERAL)
   H2O + H+ + O-Carbamoyl-L-serine ⇌ CO2 + 2 Ammonium + Pyruvate  (cytoplasm)
   Genes: WP_004151445.1 or WP_016947553.1

21. serine-pyruvate aminotransferase (SPTc), EC 2.6.1.51
   Pyruvate + L-serine ⇌ L-alanine + 3-hydroxypyruvate  (cytoplasm)
   Genes: Y1W_RS0120660 and Y1W_RS0120660

22. 3-Phospho-D-glycerateNAD+ 2-oxidoreductase (PGCDr), EC 1.1.1.95
   3-Phospho-D-glycerate + NAD+ ⇌ 3-phosphonatooxypyruvate(3-) + H+ + NADH  (cytoplasm)
   Genes: Y1W_RS0126190 or Y1W_RS0121820 or Y1W_RS0109470 or WP_002916493.1 or Y1W_RS0112670

23. Phosphoserine Transaminase (PSERT), EC 2.6.1.52
   3-phosphonatooxypyruvate(3-) + L-glutamate → 2-Oxoglutarate + O-Phospho-L-serine  (cytoplasm)
   Genes: Y1W_RS0115280

24. Phosphoserine Phosphatase (L-Serine) (PSP_L), EC 3.1.3.3
   H2O + O-Phospho-L-serine → phosphate + L-serine  (cytoplasm)
   Genes: Y1W_RS0103955 or WP_004177487.1 or Y1W_RS0119315

25. L-Serine hydro-lyase (adding homocysteine) (CYSTS2)
   Hydrogen sulfide + L-serine → L-cysteine + H2O  (cytoplasm)
   Genes: Y1W_RS0122705 or WP_032421857.1

26. glycine hydroxymethyltransferase (GHMT2)
   L-serine + 5,6,7,8-Tetrahydrofolate → Glycine + H2O + 5,10-Methylenetetrahydrofolate  (cytoplasm)
   Genes: Y1W_RS0120085 or WP_002914027.1 or Y1W_RS0102665

27. d_Serine deaminase (SERD_D), EC 4.3.1.18
   D-serine → Ammonium + Pyruvate  (cytoplasm)
   Genes: Y1W_RS0101965 or WP_014906738.1